One subsystem of iCTH665 (maranasgroup/iCTH669), a genome-scale metabolic model of an organism or community that the file does not name: 5 reactions and 7 genes.
The model file names no subsystems; reactions are grouped by the subsystem or pathway that their identifiers have in BiGG, VMH, KEGG or MetaCyc, so a group may be only a fragment of its pathway.

1. Transketolase, EC 2.2.1.1
   Glyceraldehyde3 phosphate c + Sedoheptulose7 phosphate c <-> ribose 5 phosphate c + D Xylulose5 phosphate c  (cytosol)
   Genes: GenBank_Transketolase_domain__containing_protein_Clo1313_0074 or GenBank_Transketolase_domain__containing_protein_Clo1313_0075 or GenBank_Transketolase_domain__containing_protein_Clo1313_0295 or GenBank_Transketolase_central_region_Clo1313_0296

2. Ribose-5-phosphate isomerase, EC 5.3.1.6
   ribose 5 phosphate c <-> D Ribulose 5 phosphate c  (cytosol)
   Genes: GenBank_sugar__phosphate_isomerase,_RpiB/LacA/LacB_family_Clo1313_0184

3. Ribulose 5-phosphate 3-epimerase, EC 5.1.3.1
   D Ribulose 5 phosphate c <-> D Xylulose5 phosphate c  (cytosol)
   Genes: GenBank_ribulose__phosphate_3__epimerase_Clo1313_1661

4. Transketolase, EC 2.2.1.1
   D fructose 6 phosphate c + Glyceraldehyde3 phosphate c <-> D Erythrose4 phosphate c + D Xylulose5 phosphate c  (cytosol)
   Genes: GenBank_Transketolase_domain__containing_protein_Clo1313_0074 or GenBank_Transketolase_domain__containing_protein_Clo1313_0075 or GenBank_Transketolase_domain__containing_protein_Clo1313_0295 or GenBank_Transketolase_central_region_Clo1313_0296

5. Sedoheptulose 1,7-bisphosphate D-glyceraldehyde-3-phosphate-lyase, EC 4.1.2.13
   Sedoheptulose 1 7 bisphosphate c <-> Glycerone phosphate c + D Erythrose4 phosphate c  (cytosol)
   Genes: GenBank_fructose__1,6__bisphosphate_aldolase,_class_II_Clo1313_1875

Genes: GenBank_sugar__phosphate_isomerase,_RpiB/LacA/LacB_family_Clo1313_0184, GenBank_ribulose__phosphate_3__epimerase_Clo1313_1661, GenBank_Transketolase_domain__containing_protein_Clo1313_0074, GenBank_Transketolase_domain__containing_protein_Clo1313_0075, GenBank_Transketolase_domain__containing_protein_Clo1313_0295, GenBank_Transketolase_central_region_Clo1313_0296, GenBank_fructose__1,6__bisphosphate_aldolase,_class_II_Clo1313_1875

Subsystem: Pentose phosphate pathway